Polycyclic aromatic hydrocarbon degradation in Streptomyces scabies (strain 87.22)
Subsystem of Path2Models BMID000000140210, a genome-scale metabolic model of Streptomyces scabies (strain 87.22). It holds 7 reactions and 10 genes.
The model assigns no subsystems; reactions are grouped by the KEGG pathway of their KEGG reaction, so a group may be only a fragment of its pathway. Arrows are two-way because the pipeline did not curate directions.

1. Protocatechuate:oxygen 3,4-oxidoreductase (decyclizing), EC 1.13.11.3
   2 H(+) + 3-carboxy-cis,cis-muconate(3-) <=> 3,4-dihydroxybenzoate + dioxygen  (intracellular)
   Genes: SCAB_13631 or SCAB_13641 or MetaCyc_GJ76_1297_MONOMER or MetaCyc_GJ76_1298_MONOMER

2. salicylate,NADH:oxygen oxidoreductase (1-hydroxylating, decarboxylating), EC 1.14.13.1
   2 H(+) + NADH(2-) + salicylate + dioxygen <=> CO(2) + catechol + H2O + NAD(+)  (intracellular)
   Genes: SCAB_12141 or MetaCyc_GJ76_8852_MONOMER

3. 1-hydroxy-2-naphthoate,NADH:oxygen oxidoreductase (2-hydroxylating, decarboxylating), EC 1.14.13.1, 1.14.13.135
   2 H(+) + NADH(2-) + 1-hydroxy-2-naphthoate + dioxygen <=> CO(2) + H2O + NAD(+) + naphthalene-1,2-diol  (intracellular)
   Genes: SCAB_12141

4. R07687, EC 1.14.-.-
   2 H(+) + dioxygen + acene + 2 e(-) <=> Anthracene-9,10-dihydrodiol  (intracellular)
   Genes: SCAB_54411

5. R05657, EC 2.1.1.-
   1-phenanthrol + CH3-R <=> L-argininium(1+) + 1-methoxyphenanthrene  (intracellular)
   Genes: SCAB_23931 or SCAB_65281 or SCAB_74481

6. R09180, EC 2.1.1.-
   CH3-R + 1-Hydroxy-6-methoxypyrene <=> 1,6-Dimethoxypyrene + L-argininium(1+)  (intracellular)
   Genes: SCAB_23931 or SCAB_65281 or SCAB_74481

7. R09177, EC 2.1.1.-
   H(+) + S-adenosyl-L-homocysteine + 1-Methoxypyrene <=> S-adenosyl-L-methionine + 1-Hydroxypyrene  (intracellular)
   Genes: SCAB_23931 or SCAB_65281 or SCAB_74481